One subsystem of Path2Models BMID000000142201, a genome-scale metabolic model of Thioflavicoccus mobilis 8321: 4 reactions and 4 genes.
The model assigns no subsystems; reactions are grouped by the KEGG pathway of their KEGG reaction, so a group may be only a fragment of its pathway. Arrows are two-way because the pipeline did not curate directions.

reaction | equation | compartment | EC | gene rule | PMID
butanoyl-CoA:acetyl-CoA C-butanoyltransferase | CoA + 3-oxohexanoyl-CoA ⇌ acetyl-CoA(4-) + butanoyl-CoA | intracellular | 2.3.1.155, 2.3.1.16, 2.3.1.9 | Thimo_1642 | -
Acetyl-CoA:acetyl-CoA C-acetyltransferase | CoA + acetoacetyl-CoA(4-) ⇌ 2 acetyl-CoA(4-) | intracellular | 2.3.1.16, 2.3.1.9 | Thimo_1642 | -
primary_alcohol:NAD+ oxidoreductase | H(+) + NADH(2-) + aldehyde ⇌ NAD(+) + a primary alcohol | intracellular | 1.1.1.1, 1.1.1.71 | Thimo_1384 | -
Palmitate:CoA ligase (AMP-forming) | diphosphate(3-) + AMP + palmitoyl-CoA ⇌ palmitate + CoA + ATP | intracellular | 6.2.1.12, 6.2.1.3 | Thimo_0427 or Thimo_2040 | -

Subsystem: Fatty acid degradation